output_orthofinder_from_HS (PaulineGHG/aucomana): glycogen biosynthesis III (from alpha-maltose 1-phosphate)
Organism: an organism or community that the file does not name
3 reactions and 3 genes.

reaction | equation | compartment | EC | gene rule | PMID
PHOSPHOGLUCMUT-RXN: phosphoglucomutase, alpha-D-glucose phosphate-specific | α-D-glucopyranose 1-phosphate <=> D-glucopyranose 6-phosphate | cytosol | - | SF0605 | -
RXN-18777: 1,4-alpha-glucan branching enzyme | a (1→4)-α-D-glucan => a GlgE-glycogen | cytosol | - | SF3455 | -
TREHALOSEPHOSPHA-RXN: trehalose-phosphatase | α,α-trehalose 6-phosphate + H2O => α,α-trehalose + phosphate | cytosol | - | SF1944 | -

Genes: SF0605, SF3455, SF1944